EMBL GEMs Brochothrix thermosphacta DSM 20171 FSL F6 1036: Amino Acid Metabolism
Organism: Brochothrix thermosphacta DSM 20171 FSL F6 1036
3 reactions and 4 genes.
The model file names no subsystems; reactions are grouped by the subsystem or pathway that their identifiers have in BiGG, VMH, KEGG or MetaCyc, so a group may be only a fragment of its pathway.

reaction | equation | compartment | EC | gene rule | PMID
ALAD_L: L-alanine dehydrogenase | L-Alanine + H2O + NAD+ => H+ + NADH + Ammonium + Pyruvate | cytosol | 1.4.1.1 | WP_029090947.1 or WP_080712883.1 | -
PLPS: Pyridoxal-5-phosphate synthase | Glyceraldehyde 3-phosphate + L-Glutamine + Alpha-D-Ribose 5-phosphate => L-Glutamate + H+ + 3 H2O + Phosphate + Pyridoxal 5'-phosphate | cytosol | - | - | -
ORNTAC: Ornithine transacetylase | N2-Acetyl-L-ornithine + L-Glutamate <=> N-Acetyl-L-glutamate + Ornithine | cytosol | 2.3.1.35 | WP_029091716.1 or WP_029092393.1 | -